AGORA2 Escherichia coli DEC12E: Reactions with no subsystem
Organism: Escherichia coli DEC12E
41 reactions and 19 genes.

1. ATP synthase (four protons for one ATP), periplasmatic (ATPS4pp)
   ADP [cytosol] + 4 H+ [periplasm] + phosphate [cytosol] => ATP [cytosol] + H2O [cytosol] + 3 H+ [cytosol]

2. cytochrome oxidase bd (ubiquinol-8: 2 protons), periplasmatic (CYTBDpp)
   2 H+ [cytosol] + 0.5 O2 [cytosol] + Ubiquinol-8 [cytosol] => H2O [cytosol] + 2 H+ [periplasm] + Ubiquinone-8 [cytosol]

3. formate dehydrogenase (quinone-8: 2 protons), periplasmatic (FDH2pp)
   Formate [cytosol] + 3 H+ [cytosol] + Ubiquinone-8 [cytosol] => CO2 [cytosol] + 2 H+ [periplasm] + Ubiquinol-8 [cytosol]

4. FMNH2-dependent monooxygenase (FDMO), EC 1.14.14.5
   Reduced FMN + Isethionic acid + O2 => FMN + glycolaldehyde + H2O + H+ + Sulfite  (cytosol)
   Genes: BE06_RS04480 or WP_000055996.1

5. FMNH2-dependent monooxygenase (methanesulfonate) (FDMO2), EC 1.14.14.34, 1.14.14.5, 1.14.14.
   Reduced FMN + methanesulfonate + O2 => formaldehyde + FMN + H2O + H+ + Sulfite  (cytosol)
   Genes: WP_000055996.1 or BE06_RS04480

6. FMNH2-dependent monooxygenase (ethanesulfonate) (FDMO3)
   ethanesulfonate + Reduced FMN + O2 => Acetaldehyde + FMN + H2O + H+ + Sulfite  (cytosol)
   Genes: WP_000055996.1 or BE06_RS04480

7. FMNH2-dependent monooxygenase (butanesulfonate) (FDMO4), EC 1.14.14.5
   butanesulfonate + Reduced FMN + O2 => Butanal + FMN + H2O + H+ + Sulfite  (cytosol)
   Genes: BE06_RS04480 or WP_000055996.1

8. FMN-dependent monooxygenase (hexanesulfonate) (FDMO5)
   Reduced FMN + hexanesulfonate + O2 => FMN + H2O + H+ + hexanal + Sulfite  (cytosol)
   Genes: WP_000055996.1 or BE06_RS04480

9. FMNH2-dependent monooxygenase (sulfoacetate) (FDMO6)
   Reduced FMN + O2 + sulfoacetate => FMN + glyoxylate + H2O + H+ + Sulfite  (cytosol)
   Genes: BE06_RS04480 or WP_000055996.1

10. Fe2 NAD oxidoreductase (FE2DH)
   2 Fe2+ + H+ + NAD+ <=> 2 Fe3+ + NADH  (cytosol)
   Genes: BE06_RS03835

11. bio1
   0.0030965 10-Formyltetrahydrofolate + 0.0030965 2-Demethylmenaquinone 8 + 0.0030965 5-Methyltetrahydrofolate + 0.0030965 acyl carrier protein + 0.025011 Peptidoglycan polymer (n subunits) + 0.0030965 Adenosylcobalamin + 0.42793 L-alanine + 0.0030965 S-Adenosyl-L-methionine + 0.2467 L-arginine + 0.20083 L-asparagine + 0.20083 L-aspartate + 40.1102 ATP + 0.0030965 calcium(2+) + 0.0030965 Chloride + 0.010648 cardiolipin (tetraoctadecanoyl, n-C18:0) + 0.010648 cardiolipin (14-methyl-hexadecanoyl, anteiso-C17) + 0.010648 cardiolipin (15-methyl-hexadecanoyl, iso-C17) + 0.0030965 CoA + 0.0030965 Co2+ + 0.025011 core oligosaccharide lipid A + 0.084104 CTP + 0.0030965 Cu2+ + 0.076147 L-cysteine + 0.015828 dATP + 0.016213 dCTP + 0.016213 dGTP + DNA replication + 0.02504 dTDP-L-rhamnose + 0.015828 dTTP + 0.0030965 FAD + 0.0030965 Fe2+ + 0.0030965 Fe3+ + 0.21909 L-glutamine + 0.21909 L-glutamate + 0.50987 Glycine + 0.0030965 Reduced glutathione + 0.13541 GTP + 35.5403 H2O + 0.079264 L-histidine + 0.2418 L-isoleucine + 0.0030965 potassium + 0.02504 KDO(2)-lipid IV(A) with laurate + 0.37539 L-leucine + 0.28544 L-lysine + 0.1278 L-methionine + 0.0030965 magnesium + 0.0030965 Mn2+ + 0.0030965 Menaquinone 8 + 0.0030965 NAD+ + 0.0030965 NADP+ + 0.010648 phosphatidylethanolamine (dioctadecanoyl, n-C18:0) + 0.010648 Phosphatidylethanolamine (14-methyl-hexadecanoyl, anteiso-C17) + 0.010648 Phosphatidylethanolamine (15-methyl-hexadecanoyl, iso-C17) + 0.010648 Phosphatidylglycerol (dioctadecanoyl, n-C18:0) + 0.010648 Phosphatidylglycerol (14-methyl-hexadecanoyl, anteiso-C17) + 0.010648 Phosphatidylglycerol (15-methyl-hexadecanoyl, iso-C17) + 0.15452 L-phenylalanine + 0.0030965 Protoheme + 0.18435 L-proline + Protein biosynthesis + 0.0030965 Putrescine + 0.0030965 Pyridoxal 5-phosphate + 0.0030965 Ubiquinone-8 + 0.0030965 Riboflavin + RNA transcription + 0.17946 L-serine + 0.0030965 Siroheme + 0.0030965 sulfate + 0.0030965 Spermidine + 0.0030965 5,6,7,8-Tetrahydrofolate + 0.0030965 Thiamine diphosphate + 0.21107 L-threonine + 0.047202 L-tryptophan + 0.12068 L-tyrosine + 0.025011 Undecaprenyl diphosphate + 0.090832 UTP + 0.35223 L-valine + 0.0030965 Zinc => 0.025011 Peptidoglycan polymer (n-1 subunits) + 40 ADP + 0.0030965 apoprotein + Produced biomass + 0.0030965 Cobinamide + 0.0030965 5,6-Dimethylbenzimidazole + 40 H+ + 39.9969 phosphate + 0.4846 Diphosphate  (cytosol)

12. flavin reductase (NAD) (FLVRx), EC 1.5.1.36, 1.5.1.41
   H+ + NADH + Riboflavin => NAD+ + Reduced riboflavin  (cytosol)
   Genes: BE06_RS01940

13. frdo (FRDO), EC 1.18.1.2
   Reduced ferredoxin + NADP+ => Oxidized ferredoxin + H+ + NADPH  (cytosol)
   Genes: WP_000796320.1 or BE06_RS23290 or WP_001287005.1

14. hydrogen:ferredoxin oxidoreductase (HYD4), EC 1.12.7.2
   Reduced ferredoxin => Oxidized ferredoxin + Hydrogen  (cytosol)

15. hydrogenase (ubiquinone-8: 2 protons), periplasmatic (HYD1pp)
   Hydrogen [cytosol] + 2 H+ [cytosol] + Ubiquinone-8 [cytosol] => 2 H+ [periplasm] + Ubiquinol-8 [cytosol]

16. Hydrogenase (menaquinone8: 2 protons), periplasmatic (HYD2pp)
   Hydrogen [cytosol] + 2 H+ [cytosol] + Menaquinone 8 [cytosol] => 2 H+ [periplasm] + Menaquinol 8 [cytosol]

17. Cytochrome oxidase, proton pump (Menaquinol), periplasmatic (CYOmqpp)
   4 H+ [cytosol] + Menaquinol 8 [cytosol] + 0.5 O2 [cytosol] => H2O [cytosol] + 4 H+ [periplasm] + Menaquinone 8 [cytosol]

18. NADH dehydrogenase (menaquinone-8 & 0 protons) (NADH10), EC 1.6.5.3
   H+ + Menaquinone 8 + NADH => Menaquinol 8 + NAD+  (cytosol)
   Genes: WP_001299281.1 or BE06_RS05690

19. cytochrome oxidase bd (menaquinol-8: 2 protons), periplasmatic (CYTBD2pp)
   2 H+ [cytosol] + Menaquinol 8 [cytosol] + 0.5 O2 [cytosol] => H2O [cytosol] + 2 H+ [periplasm] + Menaquinone 8 [cytosol]

20. Dimethyl sulfoxide reductase (Menaquinol 8) (DMSOR1), EC 1.8.5.3
   Dimethyl sulfoxide + Menaquinol 8 => Dimethyl sulfide + H2O + Menaquinone 8  (cytosol)
   Genes: BE06_RS04270 and BE06_RS04265 and BE06_RS04260

21. Dimethyl sulfoxide reductase (Menaquinol), periplasmatic (DMSORmqpp)
   Dimethyl sulfoxide [periplasm] + Menaquinol 8 [cytosol] => Dimethyl sulfide [periplasm] + H2O [periplasm] + Menaquinone 8 [cytosol]

22. Ammonia-forming cytochrome c nitrite reductase, periplasmic (Menaquinol), periplasmatic (NO2rPmqpp)
   2 H+ [periplasm] + 3 Menaquinol 8 [cytosol] + Nitrite [periplasm] => 2 H2O [periplasm] + 3 Menaquinone 8 [cytosol] + Ammonium [periplasm]

23. Nitrate reductase (Menaquinol-8), periplasmatic (NO3R2pp)
   2 H+ [cytosol] + Menaquinol 8 [cytosol] + Nitrate [cytosol] => H2O [cytosol] + 2 H+ [periplasm] + Menaquinone 8 [cytosol] + Nitrite [cytosol]

24. nitrite Reductase (NADH) (NTRIR2x), EC 1.7.1.15
   5 H+ + 3 NADH + Nitrite => 2 H2O + 3 NAD+ + Ammonium  (cytosol)
   Genes: 868195.3.3919_50.peg

25. Nitrite reductase (NADP) (NTRIR2y), EC 1.7.1.4
   5 H+ + 3 NADPH + Nitrite => 2 H2O + 3 NADP+ + Ammonium  (cytosol)
   Genes: 868195.3.3919_50.peg

26. Cytochrome c nitrite reductase (NTRIR5), EC 1.7.2.2
   6 Ferricytochrome c + 2 H2O + Ammonium <=> 6 Ferrocytochrome C + 8 H+ + Nitrite  (cytosol)
   Genes: BE06_RS24320

27. Respiratory nitrate reductase, periplasmic (Menaquinol), periplasmatic (NO3rPmqpp)
   Menaquinol 8 [cytosol] + Nitrate [periplasm] => H2O [periplasm] + Menaquinone 8 [cytosol] + Nitrite [periplasm]

28. Ammonia-forming cytochrome c nitrite reductase, periplasmic (Ubiquinol), periplasmatic (NO2rPuqpp)
   2 H+ [periplasm] + Nitrite [periplasm] + 3 Ubiquinol-8 [cytosol] => 2 H2O [periplasm] + Ammonium [periplasm] + 3 Ubiquinone-8 [cytosol]

29. Trimethylamine N-oxide reductase (menaquinol 8) (TMAOR1), EC 1.6.6.9
   H+ + Menaquinol 8 + Trimethylamine N-oxide => H2O + Menaquinone 8 + trimethylamine  (cytosol)
   Genes: BE06_RS04270 and BE06_RS04260 and BE06_RS04265

30. Trimethylamine N-oxide reductase menaquinol 8 (extracellular) irreversible, periplasmatic (TMAOR1epp)
   H+ [periplasm] + Menaquinol 8 [cytosol] + Trimethylamine N-oxide [periplasm] => H2O [periplasm] + Menaquinone 8 [cytosol] + trimethylamine [periplasm]

31. Trimethylamine N-oxide reductase demethylmenaquinol 8 (extracellular), periplasmatic (TMAOR2epp)
   2-Demethylmenaquinol 8 [cytosol] + H+ [periplasm] + Trimethylamine N-oxide [periplasm] <=> 2-Demethylmenaquinone 8 [cytosol] + H2O [periplasm] + trimethylamine [periplasm]

32. Hydrogenase (Demethylmenaquinone-8: 2 protons) (HYD3), EC 1.12.99.6
   2-Demethylmenaquinone 8 + Hydrogen => 2-Demethylmenaquinol 8  (cytosol)
   Genes: (BE06_RS18165 or BE06_RS04975) and (BE06_RS18150 or BE06_RS04980)

33. Dimethyl sulfoxide reductase (Demethylmenaquinol 8) (DMSOR2), EC 1.8.5.3
   2-Demethylmenaquinol 8 + Dimethyl sulfoxide => 2-Demethylmenaquinone 8 + Dimethyl sulfide + H2O  (cytosol)
   Genes: BE06_RS04270 and BE06_RS04265 and BE06_RS04260

34. NADH dehydrogenase (demethylmenaquinone-8 & 0 protons) (NADH9), EC 1.6.5.3
   2-Demethylmenaquinone 8 + H+ + NADH => 2-Demethylmenaquinol 8 + NAD+  (cytosol)
   Genes: WP_001299281.1 or BE06_RS05690

35. Dimethyl sulfoxide reductase (2-demethylmenaquinone), periplasmatic (DMSORdmqpp)
   2-Demethylmenaquinol 8 [cytosol] + Dimethyl sulfoxide [periplasm] => 2-Demethylmenaquinone 8 [cytosol] + Dimethyl sulfide [periplasm] + H2O [periplasm]

36. Trimethylamine N-oxide reductase (demethylmenaquinol 8) (TMAOR2), EC 1.6.6.9
   2-Demethylmenaquinol 8 + H+ + Trimethylamine N-oxide => 2-Demethylmenaquinone 8 + H2O + trimethylamine  (cytosol)
   Genes: BE06_RS04265 and BE06_RS04260 and BE06_RS04270

37. NADH dehydrogenase (ubiquinone-8 ) (NADH5), EC 1.6.5.3
   H+ + NADH + Ubiquinone-8 => NAD+ + Ubiquinol-8  (cytosol)
   Genes: BE06_RS05690 or WP_001299281.1

38. NADH dehydrogenase (ubiquinone-8 & 3.5 protons), periplasmatic (NADH6pp)
   4.5 H+ [cytosol] + NADH [cytosol] + Ubiquinone-8 [cytosol] => 3.5 H+ [periplasm] + NAD+ [cytosol] + Ubiquinol-8 [cytosol]

39. Nitrate reductase (Ubiquinol-8), periplasmatic (NO3R1pp)
   2 H+ [cytosol] + Nitrate [cytosol] + Ubiquinol-8 [cytosol] => H2O [cytosol] + 2 H+ [periplasm] + Nitrite [cytosol] + Ubiquinone-8 [cytosol]

40. Respiratory nitrate reductase, periplasmic (Ubiquinol), periplasmatic (NO3rPuqpp)
   Nitrate [periplasm] + Ubiquinol-8 [cytosol] => H2O [periplasm] + Nitrite [periplasm] + Ubiquinone-8 [cytosol]

41. sn-glycerol 3-phosphate:quinone oxidoreductase (SNG3PQOR)
   Glycerol 3-phosphate + Chinone <=> Dihydroxyacetone phosphate + Hydroquinone  (cytosol)
   Genes: WP_000448139.1

Genes: BE06_RS04270, BE06_RS04265, BE06_RS04260, BE06_RS04480, WP_000055996.1, BE06_RS03835, BE06_RS01940, WP_000796320.1, BE06_RS23290, WP_001287005.1, BE06_RS18165, BE06_RS04975, BE06_RS18150, BE06_RS04980, WP_001299281.1, BE06_RS05690, 868195.3.3919_50.peg, BE06_RS24320, WP_000448139.1